Valine, leucine and isoleucine degradation in Achromobacter xylosoxidans
Subsystem of Achromobacter xylosoxidans GCA_008631215.1 (cristalzucsd/Achromobacter_xylosoxidans), a genome-scale metabolic model of Achromobacter xylosoxidans. It holds 3 reactions and 7 genes.
The model file names no subsystems; reactions are grouped by the subsystem or pathway that their identifiers have in BiGG, VMH, KEGG or MetaCyc, so a group may be only a fragment of its pathway.

1. Methylcrotonoyl-CoA carboxylase (MCCC), EC 6.4.1.4
   ATP + Bicarbonate + 3-Methylbut-2-enoyl-CoA -> H+ + ADP + Phosphate + 3-Methylglutaconyl-CoA  (cytoplasm)
   Genes: G_KAA5918981__46__1 [KAA5918981.1] and G_KAA5918980__46__1 [KAA5918980.1]

2. Methylglutaconyl-CoA hydratase (MGCH), EC 4.2.1.18
   H2O + 3-Methylglutaconyl-CoA <-> Hydroxymethylglutaryl CoA  (cytoplasm)
   Genes: G_KAA5924437__46__1 [KAA5924437.1] or G_KAA5920430__46__1 [KAA5920430.1]

3. 2-oxoisovalerate dehydrogenase (acylating; 4-methyl-2-oxopentaoate) (OIVD1r), EC 1.2.1, 1.2.1.25
   Nicotinamide adenine dinucleotide + 4-Methyl-2-oxopentanoate + Coenzyme A <-> Nicotinamide adenine dinucleotide - reduced + CO2 + Isovaleryl-CoA  (cytoplasm)
   Genes: G_KAA5924579__46__1 [KAA5924579.1] and G_KAA5924580__46__1 [KAA5924580.1] and G_KAA5924577__46__1 [KAA5924577.1] and G_KAA5924579__46__1 [KAA5924579.1]

Genes: G_KAA5918981__46__1, G_KAA5918980__46__1, G_KAA5924579__46__1, G_KAA5924580__46__1, G_KAA5924577__46__1, G_KAA5924437__46__1, G_KAA5920430__46__1